A KEGG organism pathway
Organism: Halalkalibacterium halodurans (Prokaryotes > Bacteria > Bacilli > Halalkalibacterium) (part 4 of 8)
Genes are placed on KEGG's reference pathway by orthology. The organism may not use every step.

Reaction sequence 54:
24) 3-Oxohexanoyl-CoA <=> Butanoyl-CoA + Acetyl-CoA. Acetyl-CoA + Butanoyl-CoA <=> CoA + 3-Oxohexanoyl-CoA (R01177, EC 2.3.1.16, 2.3.1.9). Catalysed by acetyl-CoA C-acetyltransferase: BH2029, mmgA (BH3801); acetyl-CoA acyltransferase: BH3487.
25) Butanoyl-CoA <=> Crotonoyl-CoA. Butanoyl-CoA + FAD <=> FADH2 + Crotonoyl-CoA (R01175, EC 1.3.8.1). Catalysed by butyryl-CoA dehydrogenase: acdA.
26) Crotonoyl-CoA <=> (S)-3-Hydroxybutanoyl-CoA. (S)-3-Hydroxybutanoyl-CoA <=> Crotonoyl-CoA + H2O (R03026, EC 4.2.1.150, 4.2.1.17). Catalysed by enoyl-CoA hydratase: BH0201; short-chain-enoyl-CoA hydratase: BH1135; enoyl-CoA hydratase: BH3101.
27) (S)-3-Hydroxybutanoyl-CoA <=> Acetoacetyl-CoA. (S)-3-Hydroxybutanoyl-CoA + NAD+ <=> Acetoacetyl-CoA + NADH + H+ (R01975, EC 1.1.1.35). Catalysed by 3-hydroxyacyl-CoA dehydrogenase: BH3488.
28) Acetoacetyl-CoA <=> Acetyl-CoA. 2 Acetyl-CoA <=> CoA + Acetoacetyl-CoA (R00238, EC 2.3.1.16, 2.3.1.9). Catalysed by acetyl-CoA C-acetyltransferase: BH2029, mmgA; acetyl-CoA acyltransferase: BH3487.

Reaction sequence 55:
1) L-Glutamate <=> L-Glutamyl-tRNA(Glu). tRNA(Glu) + L-Glutamate + ATP <=> L-Glutamyl-tRNA(Glu) + Diphosphate + AMP (R05578, EC 6.1.1.24). Catalysed by nondiscriminating glutamyl-tRNA synthetase: gltX (BH0109).
2) L-Glutamyl-tRNA(Glu) <=> (S)-4-Amino-5-oxopentanoate. Reaction R04109 (hemA), as in step 1 of reaction sequence 13.
3) (S)-4-Amino-5-oxopentanoate <=> 5-Aminolevulinate. Reaction R02272 (gsaB, BH2941, hemL), as in step 2 of reaction sequence 13.
4) 5-Aminolevulinate <=> Porphobilinogen. Reaction R00036 (hemB), as in step 3 of reaction sequence 13.
5) Porphobilinogen <=> Hydroxymethylbilane. Reaction R00084 (hemC), as in step 4 of reaction sequence 13.
6) Hydroxymethylbilane <=> Uroporphyrinogen III. Reaction R03165 (BH2162, hemD, BH1495), as in step 5 of reaction sequence 13.
7) Uroporphyrinogen III <=> Coproporphyrinogen III. Reaction R03197 (hemE), as in step 6 of reaction sequence 13.
8) Coproporphyrinogen III <=> Protoporphyrinogen IX. Coproporphyrinogen III + 2 S-Adenosyl-L-methionine <=> Protoporphyrinogen IX + 2 CO2 + 2 L-Methionine + 2 5'-Deoxyadenosine (R06895, EC 1.3.98.3). Catalysed by oxygen-independent coproporphyrinogen III oxidase: BH1152.
9) Protoporphyrinogen IX <=> Protoporphyrin. Protoporphyrinogen IX + 3 Oxygen <=> Protoporphyrin + 3 Hydrogen peroxide (R03222, EC 1.3.3.4). Catalysed by protoporphyrinogen/coproporphyrinogen III oxidase: hemY.
10) Protoporphyrin <=> Heme. Protoporphyrin + Fe2+ <=> Heme + 2 H+ (R00310, EC 4.98.1.1). Catalysed by protoporphyrin/coproporphyrin ferrochelatase: hemH.

Reaction sequence 56 (genes listed for only part of it):
1) beta-D-Glucose 6-phosphate <=> D-Glucono-1,5-lactone 6-phosphate. Reaction R02736 or R10907. No gene is listed for this step.
2) D-Glucono-1,5-lactone 6-phosphate <=> 6-Phospho-D-gluconate. Reaction R02035. No gene is listed for this step.
3) 6-Phospho-D-gluconate <=> D-Ribulose 5-phosphate. 6-Phospho-D-gluconate + NADP+ <=> D-Ribulose 5-phosphate + CO2 + NADPH + H+ (R01528, EC 1.1.1.44). Catalysed by 6-phosphogluconate dehydrogenase: BH2674. Alternatively: 6-Phospho-D-gluconate + NAD+ <=> D-Ribulose 5-phosphate + CO2 + NADH + H+ (R10221, EC 1.1.1.343). Catalysed by 6-phosphogluconate dehydrogenase: BH2674.
4) D-Ribulose 5-phosphate <=> D-Xylulose 5-phosphate. Reaction R01529 (rpe), as in step 4 of reaction sequence 27.
5) From the product of step 3: D-Ribulose 5-phosphate <=> D-Ribose 5-phosphate. Reaction R01056 (BH3767), as in step 5 of reaction sequence 27.
6) D-Ribose 5-phosphate + D-Xylulose 5-phosphate <=> Sedoheptulose 7-phosphate + D-Glyceraldehyde 3-phosphate. Reaction R01641 (tkt), as in step 3 of reaction sequence 27.
7) Sedoheptulose 7-phosphate + D-Glyceraldehyde 3-phosphate <=> D-Erythrose 4-phosphate + D-Fructose 6-phosphate. Reaction R08575 (BH3785), as in step 2 of reaction sequence 27.
8) D-Erythrose 4-phosphate + D-Xylulose 5-phosphate <=> D-Fructose 6-phosphate + D-Glyceraldehyde 3-phosphate. Reaction R01067 (tkt), as in step 1 of reaction sequence 27.
9) D-Fructose 6-phosphate <=> alpha-D-Glucose 6-phosphate. Reaction R13199 (pgi), as in step 2 of reaction sequence 6.
10) alpha-D-Glucose 6-phosphate <=> beta-D-Glucose 6-phosphate (R02739, EC 5.3.1.9). Catalysed by glucose-6-phosphate isomerase: pgi.

Reaction sequence 57 (genes listed for only part of it):
1) L-Aspartate <=> 4-Phospho-L-aspartate. Reaction R00480 (BH1500, dapG, lysC), as in step 1 of reaction sequence 8.
2) 4-Phospho-L-aspartate <=> L-Aspartate 4-semialdehyde. Reaction R02291 (asd), as in step 2 of reaction sequence 8.
3) L-Aspartate 4-semialdehyde <=> (2S,4S)-4-Hydroxy-2,3,4,5-tetrahydrodipicolinate. L-Aspartate 4-semialdehyde + Pyruvate <=> (2S,4S)-4-Hydroxy-2,3,4,5-tetrahydrodipicolinate + H2O (R10147, EC 4.3.3.7). Catalysed by 4-hydroxy-tetrahydrodipicolinate synthase: BH1742, dapA (BH2399).
4) (2S,4S)-4-Hydroxy-2,3,4,5-tetrahydrodipicolinate <=> 2,3,4,5-Tetrahydrodipicolinate. 2,3,4,5-Tetrahydrodipicolinate + NAD+ + H2O <=> (2S,4S)-4-Hydroxy-2,3,4,5-tetrahydrodipicolinate + NADH + H+ (R04198, EC 1.17.1.8). Catalysed by 4-hydroxy-tetrahydrodipicolinate reductase: dapB (BH1680). Alternatively: 2,3,4,5-Tetrahydrodipicolinate + NADP+ + H2O <=> (2S,4S)-4-Hydroxy-2,3,4,5-tetrahydrodipicolinate + NADPH + H+ (R04199, EC 1.17.1.8). Catalysed by 4-hydroxy-tetrahydrodipicolinate reductase: dapB.
5) 2,3,4,5-Tetrahydrodipicolinate <=> N-Acetyl-L-2-amino-6-oxopimelate. 2,3,4,5-Tetrahydrodipicolinate + Acetyl-CoA + H2O <=> N-Acetyl-L-2-amino-6-oxopimelate + CoA (R04364, EC 2.3.1.89). Catalysed by tetrahydrodipicolinate N-acetyltransferase: BH2669.
6) N-Acetyl-L-2-amino-6-oxopimelate <=> N6-Acetyl-LL-2,6-diaminoheptanedioate. Reaction R04467. No gene is listed for this step.
7) N6-Acetyl-LL-2,6-diaminoheptanedioate <=> LL-2,6-Diaminoheptanedioate. N6-Acetyl-LL-2,6-diaminoheptanedioate + H2O <=> Acetate + LL-2,6-Diaminoheptanedioate (R02733, EC 3.5.1.47). Catalysed by N-acetyldiaminopimelate deacetylase: BH2668.
8) LL-2,6-Diaminoheptanedioate <=> meso-2,6-Diaminoheptanedioate (R02735, EC 5.1.1.7). Catalysed by diaminopimelate epimerase: BH3412.
9) meso-2,6-Diaminoheptanedioate <=> L-Lysine. meso-2,6-Diaminoheptanedioate <=> L-Lysine + CO2 (R00451, EC 4.1.1.20). Catalysed by diaminopimelate decarboxylase: BH1544.

Reaction sequence 58 (genes listed for only part of it):
1) L-Aspartate <=> 4-Phospho-L-aspartate. Reaction R00480 (BH1500, dapG, lysC), as in step 1 of reaction sequence 8.
2) 4-Phospho-L-aspartate <=> L-Aspartate 4-semialdehyde. Reaction R02291 (asd), as in step 2 of reaction sequence 8.
3) L-Aspartate 4-semialdehyde <=> (2S,4S)-4-Hydroxy-2,3,4,5-tetrahydrodipicolinate. Reaction R10147 (BH1742, dapA), as in step 3 of reaction sequence 57.
4) (2S,4S)-4-Hydroxy-2,3,4,5-tetrahydrodipicolinate <=> 2,3,4,5-Tetrahydrodipicolinate. Reaction R04198 (dapB), as in step 4 of reaction sequence 57. Alternatively: Reaction R04199 (dapB), as in step 4 of reaction sequence 57.
5) 2,3,4,5-Tetrahydrodipicolinate <=> N-Succinyl-2-L-amino-6-oxoheptanedioate. Reaction R04365. No gene is listed for this step.
6) N-Succinyl-2-L-amino-6-oxoheptanedioate <=> N-Succinyl-LL-2,6-diaminoheptanedioate. N-Succinyl-LL-2,6-diaminoheptanedioate + 2-Oxoglutarate <=> N-Succinyl-2-L-amino-6-oxoheptanedioate + L-Glutamate (R04475, EC 2.6.1.17). Catalysed by acetylornithine/N-succinyldiaminopimelate aminotransferase: argD.
7) N-Succinyl-LL-2,6-diaminoheptanedioate <=> LL-2,6-Diaminoheptanedioate. N-Succinyl-LL-2,6-diaminoheptanedioate + H2O <=> Succinate + LL-2,6-Diaminoheptanedioate (R02734, EC 3.5.1.18). Catalysed by succinyl-diaminopimelate desuccinylase: BH3272.
8) LL-2,6-Diaminoheptanedioate <=> meso-2,6-Diaminoheptanedioate. Reaction R02735 (BH3412), as in step 8 of reaction sequence 57.
9) meso-2,6-Diaminoheptanedioate <=> L-Lysine. Reaction R00451 (BH1544), as in step 9 of reaction sequence 57.

Reaction sequence 59 (genes listed for only part of it):
1) D-Glyceraldehyde 3-phosphate + Pyruvate <=> 1-Deoxy-D-xylulose 5-phosphate. Pyruvate + D-Glyceraldehyde 3-phosphate <=> 1-Deoxy-D-xylulose 5-phosphate + CO2 (R05636, EC 2.2.1.7). Catalysed by 1-deoxy-D-xylulose-5-phosphate synthase: BH2779.
2) 1-Deoxy-D-xylulose 5-phosphate <=> 2-C-Methyl-D-erythritol 4-phosphate. 2-C-Methyl-D-erythritol 4-phosphate + NADP+ <=> 1-Deoxy-D-xylulose 5-phosphate + NADPH + H+ (R05688, EC 1.1.1.267). Catalysed by 1-deoxy-D-xylulose-5-phosphate reductoisomerase: BH2421.
3) 2-C-Methyl-D-erythritol 4-phosphate <=> 4-(Cytidine 5'-diphospho)-2-C-methyl-D-erythritol. 2-C-Methyl-D-erythritol 4-phosphate + CTP <=> 4-(Cytidine 5'-diphospho)-2-C-methyl-D-erythritol + Diphosphate (R05633, EC 2.7.7.60). Catalysed by 2-C-methyl-D-erythritol 4-phosphate cytidylyltransferase: BH0107.
4) 4-(Cytidine 5'-diphospho)-2-C-methyl-D-erythritol <=> 2-Phospho-4-(cytidine 5'-diphospho)-2-C-methyl-D-erythritol. 4-(Cytidine 5'-diphospho)-2-C-methyl-D-erythritol + ATP <=> 2-Phospho-4-(cytidine 5'-diphospho)-2-C-methyl-D-erythritol + ADP (R05634, EC 2.7.1.148). Catalysed by 4-diphosphocytidyl-2-C-methyl-D-erythritol kinase: BH0061.
5) 2-Phospho-4-(cytidine 5'-diphospho)-2-C-methyl-D-erythritol <=> 2-C-Methyl-D-erythritol 2,4-cyclodiphosphate. 2-Phospho-4-(cytidine 5'-diphospho)-2-C-methyl-D-erythritol <=> 2-C-Methyl-D-erythritol 2,4-cyclodiphosphate + CMP (R05637, EC 4.6.1.12). Catalysed by 2-C-methyl-D-erythritol 2,4-cyclodiphosphate synthase: BH0108.
6) 2-C-Methyl-D-erythritol 2,4-cyclodiphosphate <=> 1-Hydroxy-2-methyl-2-butenyl 4-diphosphate. 2-C-Methyl-D-erythritol 2,4-cyclodiphosphate + 2 Reduced ferredoxin <=> 1-Hydroxy-2-methyl-2-butenyl 4-diphosphate + H2O + 2 Oxidized ferredoxin (R08689, EC 1.17.7.1). Catalysed by (E)-4-hydroxy-3-methylbut-2-enyl-diphosphate synthase: gcpE (BH1401). Alternatively: 1-Hydroxy-2-methyl-2-butenyl 4-diphosphate + H2O + Oxidized flavodoxin <=> 2-C-Methyl-D-erythritol 2,4-cyclodiphosphate + Reduced flavodoxin (R10859, EC 1.17.7.3). Catalysed by (E)-4-hydroxy-3-methylbut-2-enyl-diphosphate synthase: gcpE.
7) 1-Hydroxy-2-methyl-2-butenyl 4-diphosphate <=> Isopentenyl diphosphate. 1-Hydroxy-2-methyl-2-butenyl 4-diphosphate + 2 Reduced ferredoxin + 2 H+ <=> Isopentenyl diphosphate + 2 Oxidized ferredoxin + H2O (R05884, EC 1.17.7.4). Catalysed by 4-hydroxy-3-methylbut-2-en-1-yl diphosphate reductase: BH1382.
8) Isopentenyl diphosphate <=> Dimethylallyl diphosphate. Reaction R01123. No gene is listed for this step.

Reaction sequence 60 (genes listed for only part of it):
1) L-Glutamyl-tRNA(Glu) <=> (S)-4-Amino-5-oxopentanoate. Reaction R04109 (hemA), as in step 1 of reaction sequence 13.
2) (S)-4-Amino-5-oxopentanoate <=> 5-Aminolevulinate. Reaction R02272 (gsaB, BH2941, hemL), as in step 2 of reaction sequence 13.
3) 5-Aminolevulinate <=> Porphobilinogen. Reaction R00036 (hemB), as in step 3 of reaction sequence 13.
4) Porphobilinogen <=> Hydroxymethylbilane. Reaction R00084 (hemC), as in step 4 of reaction sequence 13.
5) Hydroxymethylbilane <=> Uroporphyrinogen III. Reaction R03165 (BH2162, hemD, BH1495), as in step 5 of reaction sequence 13.
6) Uroporphyrinogen III <=> Precorrin 2. 2 S-Adenosyl-L-methionine + Uroporphyrinogen III <=> 2 S-Adenosyl-L-homocysteine + Precorrin 2 (R03194, EC 2.1.1.107). Catalysed by uroporphyrinogen III methyltransferase / synthase: BH1495.
7) Precorrin 2 <=> Sirohydrochlorin. Precorrin 2 + NAD+ <=> Sirohydrochlorin + NADH + H+ (R03947, EC 1.3.1.76). Catalysed by precorrin-2 dehydrogenase: BH1497.
8) Sirohydrochlorin <=> Siroheme. Reaction R02864. No gene is listed for this step.

Reaction sequence 61 (genes listed for only part of it):
1) Phenylacetic acid <=> Phenylacetyl-CoA. ATP + Phenylacetic acid + CoA <=> AMP + Diphosphate + Phenylacetyl-CoA (R02539, EC 6.2.1.30). Catalysed by phenylacetate-CoA ligase: phaE (BH0195).
2) Phenylacetyl-CoA <=> 2-(1,2-Epoxy-1,2-dihydrophenyl)acetyl-CoA. Phenylacetyl-CoA + Oxygen + NADPH + H+ <=> 2-(1,2-Epoxy-1,2-dihydrophenyl)acetyl-CoA + H2O + NADP+ (R09838, EC 1.14.13.149). Catalysed by ring-1,2-phenylacetyl-CoA epoxidase subunit PaaA: phaF (BH0196); ring-1,2-phenylacetyl-CoA epoxidase subunit PaaB: BH0197; ring-1,2-phenylacetyl-CoA epoxidase subunit PaaC: phaG (BH0198); ring-1,2-phenylacetyl-CoA epoxidase subunit PaaD: phaH (BH0199).
3) 2-(1,2-Epoxy-1,2-dihydrophenyl)acetyl-CoA <=> 2-Oxepin-2(3H)-ylideneacetyl-CoA (R09837, EC 5.3.3.18). Catalysed by 2-(1,2-epoxy-1,2-dihydrophenyl)acetyl-CoA isomerase: BH0202, BH3824.
4) 2-Oxepin-2(3H)-ylideneacetyl-CoA <=> 3-Oxo-5,6-dehydrosuberyl-CoA semialdehyde. Reaction R09836. No gene is listed for this step.
5) 3-Oxo-5,6-dehydrosuberyl-CoA semialdehyde <=> 3-Oxo-5,6-dehydrosuberyl-CoA. Reaction R09820. No gene is listed for this step.
6) 3-Oxo-5,6-dehydrosuberyl-CoA <=> 5-Carboxy-2-pentenoyl-CoA. 3-Oxo-5,6-dehydrosuberyl-CoA + CoA <=> 5-Carboxy-2-pentenoyl-CoA + Acetyl-CoA (R09839, EC 2.3.1.223). Catalysed by 2-(1,2-epoxy-1,2-dihydrophenyl)acetyl-CoA isomerase: BH0202, BH3824.
7) 5-Carboxy-2-pentenoyl-CoA <=> (3S)-3-Hydroxyadipyl-CoA. 5-Carboxy-2-pentenoyl-CoA + H2O <=> (3S)-3-Hydroxyadipyl-CoA (R06942, EC 4.2.1.17). Catalysed by enoyl-CoA hydratase: BH0201.
8) (3S)-3-Hydroxyadipyl-CoA <=> 3-Oxoadipyl-CoA. (3S)-3-Hydroxyadipyl-CoA + NAD+ <=> 3-Oxoadipyl-CoA + NADH + H+ (R06941, EC 1.1.1.157). Catalysed by 3-hydroxybutyryl-CoA dehydrogenase: hbd (BH0204), BH1995, mmgB (BH3800).
9) 3-Oxoadipyl-CoA <=> Succinyl-CoA. Succinyl-CoA + Acetyl-CoA <=> CoA + 3-Oxoadipyl-CoA (R00829, EC 2.3.1.16). Catalysed by acetyl-CoA acyltransferase: BH3487.

Reaction sequence 62 (genes listed for only part of it):
1) Sulfur-carrier protein <=> Adenylyl-[sulfur-carrier protein]. Reaction R07459. No gene is listed for this step.
2) Adenylyl-[sulfur-carrier protein] <=> Thiocarboxy-[sulfur-carrier protein]. [Enzyme]-S-sulfanylcysteine + Adenylyl-[sulfur-carrier protein] + Reduced acceptor <=> AMP + Thiocarboxy-[sulfur-carrier protein] + [Enzyme]-cysteine + Acceptor (R07461, EC 2.8.1.4). Catalysed by tRNA uracil 4-sulfurtransferase: BH3203.
3) New starting compound: Glycine <=> Iminoglycine. Glycine + Oxygen <=> Iminoglycine + Hydrogen peroxide (R07463, EC 1.4.3.19). Catalysed by glycine oxidase: BH1434, BH2041.
4) 1-Deoxy-D-xylulose 5-phosphate + Iminoglycine + Thiocarboxy-[sulfur-carrier protein] <=> 2-[(2R,5Z)-2-Carboxy-4-methylthiazol-5(2H)-ylidene]ethyl phosphate. 1-Deoxy-D-xylulose 5-phosphate + Iminoglycine + Thiocarboxy-[sulfur-carrier protein] <=> 2-[(2R,5Z)-2-Carboxy-4-methylthiazol-5(2H)-ylidene]ethyl phosphate + Sulfur-carrier protein + 2 H2O (R10247, EC 2.8.1.10). Catalysed by thiazole synthase: BH1433.
5) 2-[(2R,5Z)-2-Carboxy-4-methylthiazol-5(2H)-ylidene]ethyl phosphate <=> 2-(2-Carboxy-4-methylthiazol-5-yl)ethyl phosphate. Reaction R09977. No gene is listed for this step.
6) New starting compound: Aminoimidazole ribotide <=> 4-Amino-2-methyl-5-(phosphooxymethyl)pyrimidine. Aminoimidazole ribotide + S-Adenosyl-L-methionine <=> 4-Amino-2-methyl-5-(phosphooxymethyl)pyrimidine + 5'-Deoxyadenosine + L-Methionine + Formate + CO (R03472, EC 4.1.99.17). Catalysed by phosphomethylpyrimidine synthase: thiC (BH1933).
7) 4-Amino-2-methyl-5-(phosphooxymethyl)pyrimidine <=> 4-Amino-5-hydroxymethyl-2-methylpyrimidine diphosphate. Reaction R04509 (BH1435), as in step 3 of reaction sequence 42.
8) 4-Amino-5-hydroxymethyl-2-methylpyrimidine diphosphate + 2-(2-Carboxy-4-methylthiazol-5-yl)ethyl phosphate <=> Thiamin monophosphate. 4-Amino-5-hydroxymethyl-2-methylpyrimidine diphosphate + 2-(2-Carboxy-4-methylthiazol-5-yl)ethyl phosphate <=> Thiamin monophosphate + Diphosphate + CO2 (R10712, EC 2.5.1.3). Catalysed by thiamine-phosphate pyrophosphorylase: BH1431.
9) Thiamin monophosphate <=> Thiamin diphosphate. ATP + Thiamin monophosphate <=> ADP + Thiamin diphosphate (R00617, EC 2.7.4.16). Catalysed by thiamine-monophosphate kinase: BH0544.

Reaction sequence 63:
1) Chorismate <=> Anthranilate. Chorismate + Ammonia <=> Anthranilate + Pyruvate + H2O (R00985, EC 4.1.3.27). Catalysed by anthranilate synthase component I: trpE (BH1659). Alternatively: Chorismate + L-Glutamine <=> Anthranilate + Pyruvate + L-Glutamate (R00986, EC 4.1.3.27). Catalysed by anthranilate synthase component I: trpE.
2) Anthranilate <=> N-(5-Phospho-D-ribosyl)anthranilate. N-(5-Phospho-D-ribosyl)anthranilate + Diphosphate <=> Anthranilate + 5-Phospho-alpha-D-ribose 1-diphosphate (R01073, EC 2.4.2.18). Catalysed by anthranilate phosphoribosyltransferase: trpD (BH1660).
3) N-(5-Phospho-D-ribosyl)anthranilate <=> 1-(2-Carboxyphenylamino)-1-deoxy-D-ribulose 5-phosphate (R03509, EC 5.3.1.24). Catalysed by phosphoribosylanthranilate isomerase: trpF (BH1662).
4) 1-(2-Carboxyphenylamino)-1-deoxy-D-ribulose 5-phosphate <=> Indoleglycerol phosphate. 1-(2-Carboxyphenylamino)-1-deoxy-D-ribulose 5-phosphate <=> Indoleglycerol phosphate + CO2 + H2O (R03508, EC 4.1.1.48). Catalysed by indole-3-glycerol phosphate synthase: trpC (BH1661).
5) Indoleglycerol phosphate <=> L-Tryptophan. L-Serine + Indoleglycerol phosphate <=> L-Tryptophan + D-Glyceraldehyde 3-phosphate + H2O (R02722, EC 4.2.1.20). Catalysed by tryptophan synthase alpha chain: trpA (BH1664); tryptophan synthase beta chain: trpB (BH1663).

Reaction sequence 64:
1) L-Glutamine <=> Carbamoyl phosphate. 2 ATP + L-Glutamine + HCO3- + H2O <=> 2 ADP + Orthophosphate + L-Glutamate + Carbamoyl phosphate (R00575, EC 6.3.5.5). Catalysed by carbamoyl-phosphate synthase large subunit: pyrAB (BH2536), carB (BH2895); carbamoyl-phosphate synthase small subunit: pyrAA (BH2537), carA (BH2896).
2) Carbamoyl phosphate <=> N-Carbamoyl-L-aspartate. Carbamoyl phosphate + L-Aspartate <=> Orthophosphate + N-Carbamoyl-L-aspartate (R01397, EC 2.1.3.2). Catalysed by aspartate carbamoyltransferase catalytic subunit: pyrB (BH2539).
3) N-Carbamoyl-L-aspartate <=> (S)-Dihydroorotate. (S)-Dihydroorotate + H2O <=> N-Carbamoyl-L-aspartate (R01993, EC 3.5.2.3). Catalysed by dihydroorotase: pyrC (BH2538).
4) (S)-Dihydroorotate <=> Orotate. (S)-Dihydroorotate + NAD+ <=> Orotate + H+ + NADH (R01869, EC 1.3.1.14). Catalysed by dihydroorotate dehydrogenase electron transfer subunit: pyrDII (BH2535); dihydroorotate dehydrogenase (NAD+) catalytic subunit: pyrD (BH2534).
5) Orotate + 5-Phospho-alpha-D-ribose 1-diphosphate <=> Orotidine 5'-phosphate. Orotidine 5'-phosphate + Diphosphate <=> Orotate + 5-Phospho-alpha-D-ribose 1-diphosphate (R01870, EC 2.4.2.10). Catalysed by orotate phosphoribosyltransferase: pyrE (BH2532).
6) Orotidine 5'-phosphate <=> UMP. Orotidine 5'-phosphate <=> UMP + CO2 (R00965, EC 4.1.1.23). Catalysed by orotidine-5'-phosphate decarboxylase: pyrF (BH2533).

Reaction sequence 65 (genes listed for only part of it):
1) L-Leucine <=> 4-Methyl-2-oxopentanoate. L-Leucine + 2-Oxoglutarate <=> 4-Methyl-2-oxopentanoate + L-Glutamate (R01090, EC 2.6.1.42). Catalysed by branched-chain amino acid aminotransferase: bcaT.
2) 4-Methyl-2-oxopentanoate + Enzyme N6-(lipoyl)lysine => [Dihydrolipoyllysine-residue (2-methylpropanoyl)transferase] S-(3-methylbutanoyl)dihydrolipoyllysine. 4-Methyl-2-oxopentanoate + Thiamin diphosphate <=> 3-Methyl-1-hydroxybutyl-ThPP + CO2 (R07601, EC 1.2.4.4). Catalysed by 2-oxoisovalerate dehydrogenase E1 component subunit alpha: BH0213, bfmBAA (BH2763); 2-oxoisovalerate dehydrogenase E1 component subunit beta: BH0214, bfmBAB (BH2762). Then: 3-Methyl-1-hydroxybutyl-ThPP + Enzyme N6-(lipoyl)lysine <=> [Dihydrolipoyllysine-residue (2-methylpropanoyl)transferase] S-(3-methylbutanoyl)dihydrolipoyllysine + Thiamin diphosphate (R07602, EC 1.2.4.4). Catalysed by 2-oxoisovalerate dehydrogenase E1 component subunit alpha: BH0213, bfmBAA; 2-oxoisovalerate dehydrogenase E1 component subunit beta: BH0214, bfmBAB.
3) [Dihydrolipoyllysine-residue (2-methylpropanoyl)transferase] S-(3-methylbutanoyl)dihydrolipoyllysine <=> 3-Methylbutanoyl-CoA + Enzyme N6-(dihydrolipoyl)lysine. 3-Methylbutanoyl-CoA + Enzyme N6-(dihydrolipoyl)lysine <=> CoA + [Dihydrolipoyllysine-residue (2-methylpropanoyl)transferase] S-(3-methylbutanoyl)dihydrolipoyllysine (R04097, EC 2.3.1.168). Catalysed by 2-oxoisovalerate dehydrogenase E2 component (dihydrolipoyl transacylase): BH0215, bfmBB (BH2761).
4) Enzyme N6-(dihydrolipoyl)lysine <=> Enzyme N6-(lipoyl)lysine. Reaction R07618 (BH0216, BH0779, acoL, pdhD, BH2764), as in step 6 of reaction sequence 2.
5) From the product of step 3: 3-Methylbutanoyl-CoA <=> 3-Methylcrotonyl-CoA. Reaction R04095. No gene is listed for this step.
6) 3-Methylcrotonyl-CoA <=> 3-Methylglutaconyl-CoA. Reaction R04138. No gene is listed for this step.
7) 3-Methylglutaconyl-CoA <=> (S)-3-Hydroxy-3-methylglutaryl-CoA. Reaction R02085. No gene is listed for this step.
8) (S)-3-Hydroxy-3-methylglutaryl-CoA <=> Acetoacetate. (S)-3-Hydroxy-3-methylglutaryl-CoA <=> Acetyl-CoA + Acetoacetate (R01360, EC 4.1.3.4). Catalysed by hydroxymethylglutaryl-CoA lyase: BH1134.

Reaction sequence 66 (genes listed for only part of it):
1) Xanthine <=> Urate. Reaction R02103 (BH0748, BH0747, BH0749), as in step 7 of reaction sequence 21.
2) Urate <=> 5-Hydroxyisourate. Urate + Oxygen + H2O <=> 5-Hydroxyisourate + Hydrogen peroxide (R02106, EC 1.7.3.3). Catalysed by urate oxidase / 2-oxo-4-hydroxy-4-carboxy-5-ureidoimidazoline decarboxylase: BH0759.
3) 5-Hydroxyisourate <=> 5-Hydroxy-2-oxo-4-ureido-2,5-dihydro-1H-imidazole-5-carboxylate. 5-Hydroxyisourate + H2O <=> 5-Hydroxy-2-oxo-4-ureido-2,5-dihydro-1H-imidazole-5-carboxylate (R06601, EC 3.5.2.17). Catalysed by 5-hydroxyisourate hydrolase: BH0760.
4) 5-Hydroxy-2-oxo-4-ureido-2,5-dihydro-1H-imidazole-5-carboxylate <=> (S)-Allantoin. 5-Hydroxy-2-oxo-4-ureido-2,5-dihydro-1H-imidazole-5-carboxylate <=> (S)-Allantoin + CO2 (R06604, EC 4.1.1.97). Catalysed by 2-oxo-4-hydroxy-4-carboxy-5-ureidoimidazoline decarboxylase: BH0758; urate oxidase / 2-oxo-4-hydroxy-4-carboxy-5-ureidoimidazoline decarboxylase: BH0759.
5) (S)-Allantoin <=> Allantoate. (S)-Allantoin + H2O <=> Allantoate (R02425, EC 3.5.2.5). Catalysed by allantoinase: BH2309.
6) Allantoate <=> Urea. Reaction R02422. No gene is listed for this step.

Reaction sequence 67 (genes listed for only part of it):
1) UDP <=> dUDP. Reaction R02018 (nrdA, BH2810, nrdB), as in step 7 of reaction sequence 14.
2) dUDP <=> dUTP. Reaction R02331 (ndk), as in step 8 of reaction sequence 14.
3) dUTP <=> dUMP. Reaction R02100. No gene is listed for this step.
4) dUMP <=> dTMP. dUMP + 5,10-Methylenetetrahydrofolate <=> Dihydrofolate + dTMP (R02101, EC 2.1.1.45). Catalysed by thymidylate synthase: thyB (BH3451).
5) dTMP <=> dTDP. ATP + dTMP <=> ADP + dTDP (R02094, EC 2.7.4.9). Catalysed by dTMP kinase: tmk (BH0042).
6) dTDP <=> dTTP. ATP + dTDP <=> ADP + dTTP (R02093, EC 2.7.4.6). Catalysed by nucleoside-diphosphate kinase: ndk.

Reaction sequence 68 (genes listed for only part of it):
1) Chorismate <=> 3-[(1-Carboxyvinyl)oxy]benzoate. Chorismate <=> 3-[(1-Carboxyvinyl)oxy]benzoate + H2O (R10666, EC 4.2.1.151). Catalysed by chorismate dehydratase: BH1652.
2) 3-[(1-Carboxyvinyl)oxy]benzoate <=> 6-Amino-6-deoxyfutalosine. S-Adenosyl-L-methionine + 3-[(1-Carboxyvinyl)oxy]benzoate + H2O <=> 6-Amino-6-deoxyfutalosine + L-Methionine + HCO3- (R10667, EC 2.5.1.120). Catalysed by aminodeoxyfutalosine synthase: BH3411.
3) 6-Amino-6-deoxyfutalosine <=> Futalosine. Reaction R10695. No gene is listed for this step.
4) Futalosine <=> Dehypoxanthine futalosine. Futalosine + H2O <=> Dehypoxanthine futalosine + Hypoxanthine (R08587, EC 3.2.2.26). Catalysed by futalosine hydrolase: BH2690.
5) Dehypoxanthine futalosine <=> Cyclic dehypoxanthine futalosine. Dehypoxanthine futalosine + S-Adenosyl-L-methionine <=> Cyclic dehypoxanthine futalosine + 5'-Deoxyadenosine + L-Methionine (R08588, EC 1.21.98.1). Catalysed by cyclic dehypoxanthinyl futalosine synthase: BH3143.
6) Cyclic dehypoxanthine futalosine <=> 1,4-Dihydroxy-6-naphthoate. Cyclic dehypoxanthine futalosine <=> 1,4-Dihydroxy-6-naphthoate + Glycerone (R08589, EC 4.1.99.29). Catalysed by 5,8-dihydroxy-2-naphthoate synthase: BH2689.

Reaction sequence 69 (genes listed for only part of it):
1) D-Galacturonate <=> D-Tagaturonate (R01983, EC 5.3.1.12). Catalysed by glucuronate isomerase: BH0705.
2) D-Tagaturonate <=> D-Altronate. D-Altronate + NAD+ <=> D-Tagaturonate + NADH + H+ (R02555, EC 1.1.1.58). Catalysed by tagaturonate reductase: BH0492.
3) D-Altronate <=> 2-Dehydro-3-deoxy-D-gluconate. D-Altronate <=> 2-Dehydro-3-deoxy-D-gluconate + H2O (R01540, EC 4.2.1.7). Catalysed by altronate hydrolase: BH0490.
4) 2-Dehydro-3-deoxy-D-gluconate <=> 2-Dehydro-3-deoxy-6-phospho-D-gluconate. Reaction R01541. No gene is listed for this step.
5) 2-Dehydro-3-deoxy-6-phospho-D-gluconate <=> Pyruvate + D-Glyceraldehyde 3-phosphate. 2-Dehydro-3-deoxy-6-phospho-D-gluconate <=> D-Glyceraldehyde 3-phosphate + Pyruvate (R05605, EC 4.1.2.14). Catalysed by 2-dehydro-3-deoxyphosphogluconate aldolase / (4S)-4-hydroxy-2-oxoglutarate aldolase: BH3723.

Reaction sequence 70:
1) Chorismate <=> Prephenate (R01715, EC 5.4.99.5). Catalysed by chorismate mutase: aroH (BH1658); chorismate mutase: pheB (BH1214); 3-deoxy-7-phosphoheptulonate synthase / chorismate mutase: aroA.
2) Prephenate <=> Phenylpyruvate. Prephenate <=> Phenylpyruvate + H2O + CO2 (R01373, EC 4.2.1.51). Catalysed by prephenate dehydratase: pheA (BH1215).
3) Phenylpyruvate <=> L-Phenylalanine. L-Phenylalanine + 2-Oxoglutarate <=> Phenylpyruvate + L-Glutamate (R00694, EC 2.6.1.1, 2.6.1.9). Catalysed by aspartate aminotransferase: aspB (BH1695); histidinol-phosphate aminotransferase: hisC; aspartate aminotransferase: BH2195.

Reaction sequence 71:
1) Chorismate <=> Prephenate. Reaction R01715 (aroH, pheB, aroA), as in step 1 of reaction sequence 70.
2) Prephenate <=> 3-(4-Hydroxyphenyl)pyruvate. Prephenate + NAD+ <=> 3-(4-Hydroxyphenyl)pyruvate + CO2 + NADH + H+ (R01728, EC 1.3.1.12). Catalysed by prephenate dehydrogenase: tyrA (BH1666).
3) 3-(4-Hydroxyphenyl)pyruvate <=> L-Tyrosine. L-Tyrosine + 2-Oxoglutarate <=> 3-(4-Hydroxyphenyl)pyruvate + L-Glutamate (R00734, EC 2.6.1.1, 2.6.1.9). Catalysed by aspartate aminotransferase: aspB; histidinol-phosphate aminotransferase: hisC; aspartate aminotransferase: BH2195.

Reaction sequence 72 (genes listed for only part of it):
1) L-Glutamate <=> 4-Aminobutanoate. Reaction R00261. No gene is listed for this step.
2) 4-Aminobutanoate <=> Succinate semialdehyde. 4-Aminobutanoate + 2-Oxoglutarate <=> Succinate semialdehyde + L-Glutamate (R01648, EC 2.6.1.19). Catalysed by 4-aminobutyrate aminotransferase / (S)-3-amino-2-methylpropionate transaminase / 5-aminovalerate transaminase: BH0991.
3) Succinate semialdehyde <=> Succinate. Succinate semialdehyde + NAD+ + H2O <=> Succinate + NADH + H+ (R00713, EC 1.2.1.16). Catalysed by succinate-semialdehyde dehydrogenase / glutarate-semialdehyde dehydrogenase: BH0995, gabD (BH3316). Alternatively: Succinate semialdehyde + NADP+ + H2O <=> Succinate + NADPH + H+ (R00714, EC 1.2.1.16, 1.2.1.79). Catalysed by succinate-semialdehyde dehydrogenase / glutarate-semialdehyde dehydrogenase: BH0995, gabD.

Reaction sequence 73:
1) Dimethylallyl diphosphate + Isopentenyl diphosphate <=> Geranyl diphosphate. Dimethylallyl diphosphate + Isopentenyl diphosphate <=> Diphosphate + Geranyl diphosphate (R01658, EC 2.5.1.1). Catalysed by geranylgeranyl diphosphate synthase, type II: BH2781.
2) Geranyl diphosphate + Isopentenyl diphosphate <=> trans,trans-Farnesyl diphosphate. Geranyl diphosphate + Isopentenyl diphosphate <=> Diphosphate + trans,trans-Farnesyl diphosphate (R02003, EC 2.5.1.10). Catalysed by geranylgeranyl diphosphate synthase, type II: BH2781.
3) trans,trans-Farnesyl diphosphate + Isopentenyl diphosphate <=> Geranylgeranyl diphosphate. trans,trans-Farnesyl diphosphate + Isopentenyl diphosphate <=> Diphosphate + Geranylgeranyl diphosphate (R02061, EC 2.5.1.29). Catalysed by geranylgeranyl diphosphate synthase, type II: BH2781.

Reaction sequence 74 (genes listed for only part of it):
1) D-Glucuronate <=> D-Fructuronate (R01482, EC 5.3.1.12). Catalysed by glucuronate isomerase: BH0705.
2) D-Fructuronate <=> D-Mannonate. Reaction R02454. No gene is listed for this step.
3) D-Mannonate <=> 2-Dehydro-3-deoxy-D-gluconate. D-Mannonate <=> 2-Dehydro-3-deoxy-D-gluconate + H2O (R05606, EC 4.2.1.8). Catalysed by mannonate dehydratase: BH0706, BH1063.
4) 2-Dehydro-3-deoxy-D-gluconate <=> 2-Dehydro-3-deoxy-6-phospho-D-gluconate. Reaction R01541. No gene is listed for this step.
5) 2-Dehydro-3-deoxy-6-phospho-D-gluconate <=> Pyruvate + D-Glyceraldehyde 3-phosphate. Reaction R05605 (BH3723), as in step 5 of reaction sequence 69.

Reaction sequence 75:
1) Tetrahydrofolate <=> 5,10-Methylenetetrahydrofolate. 5,10-Methylenetetrahydrofolate + Glycine + H2O <=> Tetrahydrofolate + L-Serine (R00945, EC 2.1.2.1). Catalysed by glycine hydroxymethyltransferase: glyA (BH3765).

This pathway is Metabolic pathways - Halalkalibacterium halodurans.
KEGG pathway bha01100
